One subsystem of 56425.4 (emmamglass/ProbioticsAndWomensHealth), a genome-scale metabolic model of Mycobacterium bohemicum: 7 reactions and 23 genes.
The model file names no subsystems; reactions are grouped by the subsystem or pathway that their identifiers have in BiGG, VMH, KEGG or MetaCyc, so a group may be only a fragment of its pathway.
Gene identifiers with a prefix, such as rme:Rmet_2501, appear to be sequence matches in KEGG and can belong to other species.

1. 4-Glutathionyl Cyclophosphamide Hydrolase, EC 2.5.1.18
   Aldophosphamide + GSH ⇌ 4-Glutathionyl cyclophosphamide + H2O  (cytosol)
   Genes: rme:Rmet_2501 or sye:Syncc9902_1396

2. 2-phenyl-1,3-propanediol monocarbamate:NAD+ oxidoreductase, EC 1.1.1.1
   2-Phenyl-1,3-propanediol monocarbamate + NAD ⇌ 3-Carbamoyl-2-phenylpropionaldehyde + NADH + H+  (cytosol)
   Genes: mit:OCO_26870 or mnv:MNVI_44860 or pact:CA264_20025 or mter:4434518_03589 or paj:PAJ_1939 or mmi:MMAR_2782 or msm:MSMEG_6616 or toy:FO059_07865 or mpa:MAP_0595c or tvo:TVG1348694 or mdx:BTO20_12475 or gpo:GPOL_c28920 or rpb:RPB_1148 or rpy:Y013_06250 or bxe:Bxe_C1266 or bts:Btus_1061 or efa:EF0111

3. 4-hydroxy-5-phenyltetrahydro-1,3-oxazin-2-one:NAD+ oxidoreductase, EC 1.1.1.1
   4-Hydroxy-5-phenyltetrahydro-1,3-oxazin-2-one + NAD → 5-Phenyl-1,3-oxazinane-2,4-dione + NADH + H+  (cytosol)
   Genes: mit:OCO_26870 or mnv:MNVI_44860 or pact:CA264_20025 or mter:4434518_03589 or paj:PAJ_1939 or mmi:MMAR_2782 or msm:MSMEG_6616 or toy:FO059_07865 or mpa:MAP_0595c or tvo:TVG1348694 or mdx:BTO20_12475 or gpo:GPOL_c28920 or rpb:RPB_1148 or rpy:Y013_06250 or bxe:Bxe_C1266 or bts:Btus_1061 or efa:EF0111

4. alcophosphamide:NAD+ oxidoreductase, EC 1.1.1.1
   NADH + H+ + Aldophosphamide ⇌ Alcophosphamide + NAD  (cytosol)
   Genes: mit:OCO_26870 or mnv:MNVI_44860 or pact:CA264_20025 or mter:4434518_03589 or paj:PAJ_1939 or mmi:MMAR_2782 or msm:MSMEG_6616 or toy:FO059_07865 or mpa:MAP_0595c or tvo:TVG1348694 or mdx:BTO20_12475 or gpo:GPOL_c28920 or rpb:RPB_1148 or rpy:Y013_06250 or bxe:Bxe_C1266 or bts:Btus_1061 or efa:EF0111

5. Demethylcitalopram:Oxygen Oxidoreductase(Deaminating)(Flavin-Containing), EC 1.4.3.4
   Demethylcitalopram + H2O + O2 → Methanamine + Citalopram aldehyde + H2O2  (cytosol)
   Genes: euz:DVS28_a5039 or mit:OCO_39080 or myo:OEM_11760 or brn:D1F64_11095

6. Citalopram:oxygen oxidoreductase(deaminating)(flavin-containing), EC 1.4.3.4
   Citalopram + H2O + O2 ⇌ (CH3)2NH + H2O2 + Citalopram aldehyde  (cytosol)
   Genes: euz:DVS28_a5039 or mit:OCO_39080 or myo:OEM_11760 or brn:D1F64_11095

7. Didemethylcitalopram:Oxygen Oxidoreductase(Deaminating)(Flavin-Containing), EC 1.4.3.4
   Didemethylcitalopram + H2O + O2 → NH3 + H2O2 + Citalopram aldehyde  (cytosol)
   Genes: euz:DVS28_a5039 or mit:OCO_39080 or myo:OEM_11760 or brn:D1F64_11095

Genes: rme:Rmet_2501, sye:Syncc9902_1396, mit:OCO_26870, mnv:MNVI_44860, pact:CA264_20025, mter:4434518_03589, paj:PAJ_1939, mmi:MMAR_2782, msm:MSMEG_6616, toy:FO059_07865, mpa:MAP_0595c, tvo:TVG1348694, mdx:BTO20_12475, gpo:GPOL_c28920, rpb:RPB_1148, rpy:Y013_06250, bxe:Bxe_C1266, bts:Btus_1061, efa:EF0111, euz:DVS28_a5039, mit:OCO_39080, myo:OEM_11760, brn:D1F64_11095

Subsystem: Drug metabolism - cytochrome P450